Carbon fixation pathways in prokaryotes in Thermotoga thermarum DSM 5069
Subsystem of Path2Models BMID000000140813, a genome-scale metabolic model of Thermotoga thermarum DSM 5069. It holds 21 reactions and 48 genes.
The model assigns no subsystems; reactions are grouped by the KEGG pathway of their KEGG reaction, so a group may be only a fragment of its pathway. Arrows are two-way because the pipeline did not curate directions.

1. 2-oxoglutarate:ferredoxin oxidoreductase (decarboxylating), EC 1.2.7.3
   2 H(+) + CO(2) + 2 reduced ferredoxin + succinyl-CoA(5-) <=> CoA + 2 oxidized ferredoxin + 2-oxoglutarate  (intracellular)
   Genes: Theth_0119 or Theth_0120 or Theth_0404 or Theth_0405 or Theth_0925 or Theth_0926 or Theth_1841 or Theth_1842 or Theth_1843 or Theth_1844 or Theth_0422

2. Isocitrate:NADP+ oxidoreductase (decarboxylating), EC 1.1.1.42
   CO(2) + 2-oxoglutarate + NADPH <=> NADP(+) + isocitrate(3-)  (intracellular)
   Genes: Theth_0201

3. isocitrate hydro-lyase (cis-aconitate-forming), EC 4.2.1.3
   H2O + cis-aconitate(3-) <=> isocitrate(3-)  (intracellular)
   Genes: Theth_0202

4. 5,10-methylenetetrahydrofolate:NADP+ oxidoreductase, EC 1.5.1.5
   (6R)-5,10-methylenetetrahydrofolate + NADP(+) <=> (6R)-5,10-methenyltetrahydrofolate + NADPH  (intracellular)
   Genes: Theth_1573 or MetaCyc_GHXV_1606_MONOMER

5. 5,10-Methenyltetrahydrofolate 5-hydrolase (decyclizing), EC 3.5.4.9, 6.3.4.3
   H2O + (6R)-5,10-methenyltetrahydrofolate <=> H(+) + 10-formyltetrahydrofolate(2-)  (intracellular)
   Genes: Theth_1573 or MetaCyc_GHXV_1606_MONOMER

6. Formate:tetrahydrofolate ligase (ADP-forming), EC 3.5.4.9, 6.3.4.3
   ATP + formate + (6S)-5,6,7,8-tetrahydrofolate <=> 10-formyltetrahydrofolate(2-) + ADP + phosphate  (intracellular)
   Genes: Theth_1574 or Theth_0461 or Theth_0462 or Theth_0678 or MetaCyc_GHXV_1607_MONOMER

7. pyruvate:ferredoxin 2-oxidoreductase (CoA-acetylating), EC 1.2.7.-, 1.2.7.1
   H(+) + CO(2) + reduced ferredoxin + acetyl-CoA(4-) <=> CoA + oxidized ferredoxin + pyruvate  (intracellular)
   Genes: Theth_1824 or Theth_1825 or Theth_1826 or Theth_1827 or Theth_0422 or MetaCyc_GHXV_949_MONOMER or MetaCyc_GHXV_1880_MONOMER or MetaCyc_GHXV_1860_MONOMER or MetaCyc_GHXV_1861_MONOMER or MetaCyc_GHXV_1862_MONOMER

8. ATP:pyruvate,phosphate phosphotransferase, EC 2.7.9.1
   pyruvate + ATP + phosphate <=> H(+) + diphosphate(3-) + AMP + phosphoenolpyruvate  (intracellular)
   Genes: Theth_1930 or MetaCyc_GHXV_1974_MONOMER

9. ATP:pyruvate,water phosphotransferase, EC 2.7.9.2
   H2O + pyruvate + ATP <=> 2 H(+) + AMP + phosphoenolpyruvate + phosphate  (intracellular)
   Genes: Theth_1880 or MetaCyc_GHXV_1974_MONOMER

10. Pyruvate:carbon-dioxide ligase (ADP-forming), EC 6.4.1.1
   pyruvate + ATP + bicarbonate <=> H(+) + oxaloacetate + ADP + phosphate  (intracellular)
   Genes: Theth_0406 or Theth_1340

11. (S)-malate:NAD+ oxidoreductase, EC 1.1.1.299, 1.1.1.37, 1.1.1.38
   H(+) + NADH(2-) + oxaloacetate <=> NAD(+) + (S)-malate  (intracellular)
   Genes: MetaCyc_GHXV_1548_MONOMER

12. (S)-malate hydro-lyase (fumarate-forming), EC 4.2.1.2
   H2O + fumarate(2-) <=> (S)-malate  (intracellular)
   Genes: Theth_0407 or Theth_0408

13. 5-methyltetrahydrofolate:NAD+ oxidoreductase, EC 1.5.1.20
   H(+) + NADH(2-) + (6R)-5,10-methylenetetrahydrofolate <=> 5-methyltetrahydrofolate(2-) + NAD(+)  (intracellular)
   Genes: Theth_0527 or MetaCyc_GHXV_540_MONOMER

14. citrate hydro-lyase (cis-aconitate-forming), EC 4.2.1.3, 4.2.1.4
   H2O + cis-aconitate(3-) <=> citrate  (intracellular)
   Genes: Theth_0202 or MetaCyc_GHXV_206_MONOMER

15. Acetyl-CoA:acetyl-CoA C-acetyltransferase, EC 2.3.1.16, 2.3.1.9
   CoA + acetoacetyl-CoA(4-) <=> 2 acetyl-CoA(4-)  (intracellular)
   Genes: Theth_1248

16. acetyl-CoA:phosphate acetyltransferase, EC 2.3.1.8
   CoA + acetyl phosphate(2-) <=> acetyl-CoA(4-) + phosphate  (intracellular)
   Genes: Theth_1209 or MetaCyc_GHXV_1239_MONOMER

17. (3S)-3-carboxy-3-hydroxypropanoyl-CoA glyoxylate-lyase (acetyl-CoA-forming), EC 4.1.3.24
   acetyl-CoA(4-) + glyoxylate <=> (S)-malyl-CoA  (intracellular)

18. (R)-Methylmalonyl-CoA CoA-carbonylmutase, EC 5.4.99.2
   succinyl-CoA(5-) <=> (R)-methylmalonyl-CoA(5-)  (intracellular)
   Genes: Theth_0911 or Theth_0912

19. Methylmalonyl-CoA epimerase, EC 5.1.99.1
   (R)-methylmalonyl-CoA(5-) <=> (S)-methylmalonyl-CoA(5-)  (intracellular)
   Genes: Theth_0298

20. ATP:acetate phosphotransferase, EC 2.7.2.1, 2.7.2.15
   acetyl phosphate(2-) + ADP <=> acetate + ATP  (intracellular)
   Genes: Theth_1274 or MetaCyc_GHXV_1308_MONOMER

21. (S)-3-Hydroxybutanoyl-CoA hydro-lyase, EC 4.2.1.-, 4.2.1.116, 4.2.1.17, 4.2.1.55
   H2O + crotonoyl-CoA(4-) <=> (S)-3-hydroxybutanoyl-CoA(4-)  (intracellular)

Genes: Theth_1824, Theth_1825, Theth_1826, Theth_1827, Theth_0422, MetaCyc_GHXV_949_MONOMER, MetaCyc_GHXV_1880_MONOMER, MetaCyc_GHXV_1860_MONOMER, MetaCyc_GHXV_1861_MONOMER, MetaCyc_GHXV_1862_MONOMER, Theth_0119, Theth_0120, Theth_0404, Theth_0405, Theth_0925, Theth_0926, Theth_1841, Theth_1842, Theth_1843, Theth_1844, Theth_0407, Theth_0408, Theth_0202, MetaCyc_GHXV_206_MONOMER, Theth_1248, Theth_0911, Theth_0912, Theth_0298, Theth_1209, MetaCyc_GHXV_1239_MONOMER, Theth_1274, MetaCyc_GHXV_1308_MONOMER, Theth_1930, MetaCyc_GHXV_1974_MONOMER, Theth_0527, MetaCyc_GHXV_540_MONOMER, Theth_1573, MetaCyc_GHXV_1606_MONOMER, Theth_1574, Theth_0461, Theth_0462, Theth_0678, MetaCyc_GHXV_1607_MONOMER, Theth_0406, Theth_1340, Theth_1880, Theth_0201, MetaCyc_GHXV_1548_MONOMER